Cardiolipin Biosynthesis CL(16:0/22:5(4Z,7Z,10Z,13Z,16Z)/22:5(7Z,10Z,13Z,16Z,19Z)/20:4(5Z,8Z,11Z,14Z)) (SMP0068840, PW069853)

Organism: Mus musculus
Category: Metabolic

Reactions and transport
1. NADH + Dihydroxyacetone phosphate + Hydrogen Ion => NAD + Glycerol 3-phosphate; enzyme: Glycerol-3-phosphate dehydrogenase [NAD(+)], cytoplasmic (Gpd1)
2. Palmityl-CoA + Glycerol 3-phosphate => Coenzyme A + LPA(16:0/0:0); enzyme: Glycerol-3-phosphate acyltransferase 1, mitochondrial (Gpam)
3. Osbondoyl-CoA + LPA(16:0/0:0) => Coenzyme A + PA(16:0/22:5(4Z,7Z,10Z,13Z,16Z)); enzyme: 1-acyl-sn-glycerol-3-phosphate acyltransferase epsilon (Agpat5)
4. Transport: PA(16:0/22:5(4Z,7Z,10Z,13Z,16Z)) [Mitochondrial Outer Membrane] => PA(16:0/22:5(4Z,7Z,10Z,13Z,16Z)) [Mitochondrial Inner Membrane]
5. PA(16:0/22:5(4Z,7Z,10Z,13Z,16Z)) + Cytidine triphosphate => CDP-DG(16:0/22:5(4Z,7Z,10Z,13Z,16Z)) + Pyrophosphate; enzyme: Phosphatidate cytidylyltransferase 2 (Cds2); EC 2.7.7.41
6. CDP-DG(16:0/22:5(4Z,7Z,10Z,13Z,16Z)) + Glycerol 3-phosphate => Cytidine monophosphate + PGP(16:0/22:5(4Z,7Z,10Z,13Z,16Z)); enzyme: CDP-diacylglycerol--glycerol-3-phosphate 3-phosphatidyltransferase, mitochondrial (Pgs1); EC 2.7.8.5
7. Water + PGP(16:0/22:5(4Z,7Z,10Z,13Z,16Z)) => PG(16:0/22:5(4Z,7Z,10Z,13Z,16Z)) + Phosphate; enzyme: Phosphatidylglycerophosphatase and protein-tyrosine phosphatase 1 (Ptpmt1)
8. CDP-DG(22:5(7Z,10Z,13Z,16Z,19Z)/20:4(5Z,8Z,11Z,14Z)) + PG(16:0/22:5(4Z,7Z,10Z,13Z,16Z)) => Cytidine monophosphate + CL(16:0/22:5(4Z,7Z,10Z,13Z,16Z)/22:5(7Z,10Z,13Z,16Z,19Z)/20:4(5Z,8Z,11Z,14Z)); enzyme: Cardiolipin synthase (CMP-forming) (Crls1)

Linked pathways
Glycolysis via Dihydroxyacetone phosphate

Proteins
Glycerol-3-phosphate acyltransferase 1, mitochondrial (Gpam, Q61586); Phosphatidylglycerophosphatase and protein-tyrosine phosphatase 1 (Ptpmt1, Q66GT5); CDP-diacylglycerol--glycerol-3-phosphate 3-phosphatidyltransferase, mitochondrial (Pgs1, Q8BHF7); Phosphatidate cytidylyltransferase 2 (Cds2, Q99L43); 1-acyl-sn-glycerol-3-phosphate acyltransferase epsilon (Agpat5, Q9D1E8); Cardiolipin synthase (CMP-forming) (Crls1, Q80ZM8); Glycerol-3-phosphate dehydrogenase [NAD(+)], cytoplasmic (Gpd1, P13707)

Metabolites
CDP-DG(16:0/22:5(4Z,7Z,10Z,13Z,16Z)); CDP-DG(22:5(7Z,10Z,13Z,16Z,19Z)/20:4(5Z,8Z,11Z,14Z)); CL(16:0/22:5(4Z,7Z,10Z,13Z,16Z)/22:5(7Z,10Z,13Z,16Z,19Z)/20:4(5Z,8Z,11Z,14Z)); Coenzyme A; Cytidine monophosphate; Cytidine triphosphate; Dihydroxyacetone phosphate; Glycerol 3-phosphate; Hydrogen Ion; LPA(16:0/0:0); NAD; NADH; Osbondoyl-CoA; PA(16:0/22:5(4Z,7Z,10Z,13Z,16Z)); PG(16:0/22:5(4Z,7Z,10Z,13Z,16Z)); PGP(16:0/22:5(4Z,7Z,10Z,13Z,16Z)); Palmityl-CoA; Phosphate; Pyrophosphate; Water

Summary
Cardiolipin (CL) is an important component of the inner mitochondrial membrane where it constitutes about 20% of the total lipid composition. It is essential for the optimal function of numerous enzymes that are involved in mitochondrial energy metabolism (Wikipedia). Cardiolipin biosynthesis occurs mainly in the mitochondria, but there also exists an alternative synthesis route for CDP-diacylglycerol that takes place in the endoplasmic reticulum. This second route may supplement this pathway. All membrane-localized enzymes are coloured dark green in the image. First, dihydroxyacetone phosphate (or glycerone phosphate) from glycolysis is used by the cytosolic enzyme glycerol-3-phosphate dehydrogenase [NAD(+)] to synthesize sn-glycerol 3-phosphate. Second, the mitochondrial outer membrane enzyme glycerol-3-phosphate acyltransferase esterifies an acyl-group to the sn-1 position of sn-glycerol 3-phosphate to form 1-acyl-sn-glycerol 3-phosphate (lysophosphatidic acid or LPA). Third, the enzyme 1-acyl-sn-glycerol-3-phosphate acyltransferase converts LPA into phosphatidic acid (PA or 1,2-diacyl-sn-glycerol 3-phosphate) by esterifying an acyl-group to the sn-2 position of the glycerol backbone. PA is then transferred to the inner mitochondrial membrane to continue cardiolipin synthesis. Fourth, magnesium-dependent phosphatidate cytidylyltransferase catalyzes the conversion of PA into CDP-diacylglycerol. Fifth, CDP-diacylglycerol--glycerol-3-phosphate 3-phosphatidyltransferase synthesizes phosphatidylglycerophosphate (PGP). Sixth, phosphatidylglycerophosphatase and protein-tyrosine phosphatase dephosphorylates PGP to form phosphatidylglycerol (PG). Last, cardiolipin synthase catalyzes the synthesis of cardiolipin by transferring a phosphatidyl group from a second CDP-diacylglycerol to PG. It requires a divalent metal cation cofactor.